Path2Models BMID000000141499: Benzoate degradation
Organism: Mannheimia succiniciproducens (strain MBEL55E)
6 reactions and 5 genes.
The model assigns no subsystems; reactions are grouped by the KEGG pathway of their KEGG reaction, so a group may be only a fragment of its pathway. Arrows are two-way because the pipeline did not curate directions.

- H(+) + 2-(carboxylatomethyl)-5-oxo-2,5-dihydro-2-furoate(2-) <-> CO(2) + 5-oxo-4,5-dihydro-2-furylacetate in the intracellular. 4-Carboxymuconolactone carboxy-lyase (EC 4.1.1.44), encoded by MS0180 or MS1424.
- CoA + 3-oxopimeloyl-CoA(5-) <-> acetyl-CoA(4-) + glutaryl-CoA(5-) in the intracellular. R05586 (EC 2.3.1.-), encoded by MS2128.
- H(+) + NADH(2-) + acetyl-CoA(4-) <-> CoA + acetaldehyde + NAD(+) in the intracellular. acetaldehyde:NAD+ oxidoreductase (CoA-acetylating) (EC 1.2.1.10), encoded by MS2190 or MetaCyc_GHGM_2249_MONOMER.
- H(+) + (1E)-4-oxobut-1-ene-1,2,4-tricarboxylate <-> 2-oxo-2H-pyran-4,6-dicarboxylate + H2O in the intracellular. 2-pyrone-4,6-dicarboxylate lactonohydrolase (EC 3.1.1.57), no gene assigned.
- pyruvate + oxaloacetate <-> 2-hydroxy-4-oxobutane-1,2,4-tricarboxylate in the intracellular. 4-carboxy-4-hydroxy-2-oxoadipate oxaloacetate-lyase (pyruvate-forming) (EC 4.1.3.17, 4.1.3.-), no gene assigned.
- (1E)-4-oxobut-1-ene-1,2,4-tricarboxylate + H2O <-> 2-hydroxy-4-oxobutane-1,2,4-tricarboxylate in the intracellular. R04399 (EC 4.2.1.-, 4.2.1.83), no gene assigned.